BOFsensitivity_Yl (jdtibochab/sensitivityAnalysis): Methane metabolism
Organism: Yarrowia lipolytica CLIB122
3 reactions and 12 genes.

1. formaldehyde dehydrogenase (443)
   NAD+ + Formaldehyde + Reduced glutathione => H+ + NADH + S-Formylglutathione  (cytosol)
   Genes: YALI0F09603g

2. S-formylglutathione hydralase (987)
   H2O + S-Formylglutathione <=> H+ + Formate + Reduced glutathione  (cytosol)
   Genes: YALI0C20405g

3. formate dehydrogenase (445)
   Formate + NAD+ => CO2 + NADH  (cytosol)
   Genes: YALI0A12353g or YALI0B19976g or YALI0B22506g or YALI0C08074g or YALI0C14344g or YALI0E14256g or YALI0E15840g or YALI0F13937g or YALI0F15983g or YALI0F28765g